Methionine Metabolism in Limosilactobacillus reuteri
Subsystem of Lreu_TMW1_656 (Lactobacillus_reuteri_MM41A_GEM), a genome-scale metabolic model of Limosilactobacillus reuteri. It holds 14 reactions and 17 genes.
The model file names no subsystems; reactions are grouped by the subsystem or pathway that their identifiers have in BiGG, VMH, KEGG or MetaCyc, so a group may be only a fragment of its pathway.

reaction | equation | compartment | EC | gene rule | PMID
ARAT: Methionine transaminase | 4-Methylthio-2-oxobutanoate + L-Glutamate <=> 2-Oxoglutarate + H+ + L-Methionine | cytosol | 2.6.1.5, 2.6.1.57 | HQ33_RS03060 | -
METGL: Methionine g lyase | H2O + L-Methionine => 2-Oxobutanoate + Methanethiol + Ammonium | cytosol | 4.4.1.11 | HQ33_RS00450 | -
HSERTA: Homoserine O trans acetylase | Acetyl-CoA + L-Homoserine <=> O Acetyl L homoserine + CoA | cytosol | 2.3.1.31 | HQ33_RS07360 | -
HSST: Homoserine O-succinyltransferase | L-Homoserine + Succinyl-CoA => CoA + O-Succinyl-L-homoserine | cytosol | 2.3.1.46 | HQ33_RS07360 | -
SHSL1: O-succinylhomoserine lyase (L-cysteine) | L-Cysteine + O-Succinyl-L-homoserine => L-Cystathionine + H+ + Succinate | cytosol | 2.5.1.48 | HQ33_RS00450 | -
CYSTGL: Cystathionine g lyase | L-Cystathionine + H2O => 2-Oxobutanoate + L-Cysteine + Ammonium | cytosol | 4.4.1.1 | lp_3517_missing or HQ33_RS00450 | -
CYSTL: Cystathionine b-lyase | L-Cystathionine + H2O => L-Homocysteine + Ammonium + Pyruvate | cytosol | 4.4.1.8 | HQ33_RS00450 or lp_3517_missing or LAR_RS10090_missing or HQ33_RS00450 | -
CYSTS: Cystathionine beta synthase | L-Homocysteine + L-Serine => L-Cystathionine + H2O | cytosol | 4.2.1.22 | HQ33_RS06475 | -
HCYSMT: Homocysteine S-methyltransferase | S-Adenosyl-L-methionine + L-Homocysteine => S-Adenosyl-L-homocysteine + H+ + L-Methionine | cytosol | 2.1.1.-, 2.1.1.10 | HQ33_RS02295 | -
AHCYSNS: S-adenosylhomocysteine nucleosidase | S-Adenosyl-L-homocysteine + H2O => Adenine + S-Ribosyl-L-homocysteine | cytosol | 3.2.2.9 | HQ33_RS02380 | -
RHCCE: S-ribosylhomocysteine cleavage enzyme | S-Ribosyl-L-homocysteine => 4,5-dihydroxy-2,3-pentanedione + L-Homocysteine | cytosol | 4.4.1.21 | HQ33_RS06670 | -
MHPGLUT: 5-methyltetrahydropteroyltriglutamate-homocysteine S-methyltransferase | L-Homocysteine + 5-Methyltetrahydropteroyltri-L-glutamate => Tetrahydropteroyltri-L-glutamate + L-Methionine | cytosol | 2.1.1.14 | HQ33_RS07830 or LAR_RS05845_missing | -
METSOXR1: L-methionine-S-oxide reductase | L-Methionine Sulfoxide + Reduced thioredoxin => H2O + L-Methionine + Oxidized thioredoxin | cytosol | 1.8.4.11, 1.8.4.13, 1.8.4.14 | (b3551_missing and b2582_missing) or (b2582_missing and HQ33_RS04625) or (b3781_missing and HQ33_RS04625) or (b3551_missing and b3781_missing) | -
METSOXR2: L-methionine-R-sulfoxide reductase | L-methionine-R-sulfoxide + Reduced thioredoxin => H2O + L-Methionine + Oxidized thioredoxin | cytosol | 1.8.4.11, 1.8.4.13, 1.8.4.14 | (b1832_missing and b3781_missing) or (b2582_missing and HQ33_RS08965) or (b3781_missing and HQ33_RS08965) or (b1832_missing and b2582_missing) | -

Genes: HQ33_RS02380, HQ33_RS03060, lp_3517_missing, HQ33_RS00450, LAR_RS10090_missing, HQ33_RS06475, HQ33_RS02295, HQ33_RS07360, b3551_missing, b2582_missing, HQ33_RS04625, b3781_missing, b1832_missing, HQ33_RS08965, HQ33_RS07830, LAR_RS05845_missing, HQ33_RS06670